One subsystem of reduced_model_S19 (LewisLabUCSD/iCHO3K), a genome-scale metabolic model of an organism or community that the file does not name: 943 reactions and 187 genes (part 4 of 6).

485. Y+LAT2 Utilized transport
   l-tryptophan [cytosol] + sodium [extracellular space] + l-isoleucine [extracellular space] => l-isoleucine [cytosol] + sodium [cytosol] + l-tryptophan [extracellular space]
   Genes: Slc7a6 and Slc3a2

486. Y+LAT2 Utilized transport
   l-isoleucine [cytosol] + sodium [extracellular space] + l-tryptophan [extracellular space] => l-tryptophan [cytosol] + sodium [cytosol] + l-isoleucine [extracellular space]
   Genes: Slc7a6 and Slc3a2

487. Y+LAT2 Utilized transport
   l-phenylalanine [cytosol] + sodium [extracellular space] + l-isoleucine [extracellular space] => l-isoleucine [cytosol] + sodium [cytosol] + l-phenylalanine [extracellular space]
   Genes: Slc7a6 and Slc3a2

488. Y+LAT2 Utilized transport
   l-isoleucine [cytosol] + sodium [extracellular space] + l-phenylalanine [extracellular space] => l-phenylalanine [cytosol] + sodium [cytosol] + l-isoleucine [extracellular space]
   Genes: Slc7a6 and Slc3a2

489. Y+LAT2 Utilized transport
   l-tyrosine [cytosol] + sodium [extracellular space] + l-isoleucine [extracellular space] => l-isoleucine [cytosol] + sodium [cytosol] + l-tyrosine [extracellular space]
   Genes: Slc7a6 and Slc3a2

490. Y+LAT2 Utilized transport
   l-isoleucine [cytosol] + sodium [extracellular space] + l-tyrosine [extracellular space] => l-tyrosine [cytosol] + sodium [cytosol] + l-isoleucine [extracellular space]
   Genes: Slc7a6 and Slc3a2

491. Y+LAT2 Utilized transport
   l-leucine [cytosol] + sodium [extracellular space] + l-isoleucine [extracellular space] => l-isoleucine [cytosol] + l-leucine [extracellular space] + sodium [cytosol]
   Genes: Slc7a6 and Slc3a2

492. Y+LAT2 Utilized transport
   l-isoleucine [cytosol] + l-leucine [extracellular space] + sodium [extracellular space] => l-leucine [cytosol] + sodium [cytosol] + l-isoleucine [extracellular space]
   Genes: Slc7a6 and Slc3a2

493. Y+LAT2 Utilized transport
   l-proline [cytosol] + sodium [extracellular space] + l-isoleucine [extracellular space] => l-isoleucine [cytosol] + sodium [cytosol] + l-proline [extracellular space]
   Genes: Slc7a6 and Slc3a2

494. Y+LAT2 Utilized transport
   l-isoleucine [cytosol] + sodium [extracellular space] + l-proline [extracellular space] => l-proline [cytosol] + sodium [cytosol] + l-isoleucine [extracellular space]
   Genes: Slc7a6 and Slc3a2

495. Y+LAT2 Utilized transport
   l-valine [cytosol] + sodium [extracellular space] + l-isoleucine [extracellular space] => l-isoleucine [cytosol] + sodium [cytosol] + l-valine [extracellular space]
   Genes: Slc7a6 and Slc3a2

496. Y+LAT2 Utilized transport
   l-isoleucine [cytosol] + sodium [extracellular space] + l-valine [extracellular space] => l-valine [cytosol] + sodium [cytosol] + l-isoleucine [extracellular space]
   Genes: Slc7a6 and Slc3a2

497. Y+LAT2 Utilized transport
   l-threonine [cytosol] + sodium [extracellular space] + l-isoleucine [extracellular space] => l-isoleucine [cytosol] + sodium [cytosol] + l-threonine [extracellular space]
   Genes: Slc7a6 and Slc3a2

498. Y+LAT2 Utilized transport
   l-isoleucine [cytosol] + sodium [extracellular space] + l-threonine [extracellular space] => l-threonine [cytosol] + sodium [cytosol] + l-isoleucine [extracellular space]
   Genes: Slc7a6 and Slc3a2

499. Y+LAT2 Utilized transport
   l-lysinium(1+) [cytosol] + sodium [extracellular space] + l-isoleucine [extracellular space] => l-isoleucine [cytosol] + sodium [cytosol] + l-lysinium(1+) [extracellular space]
   Genes: Slc7a6 and Slc3a2

500. Amino Acid-Polyamine-Organocation (APC) TCDB:2.A.3.8.15
   l-isoleucine [cytosol] + l-lysinium(1+) [extracellular space] => l-lysinium(1+) [cytosol] + l-isoleucine [extracellular space]
   Genes: (Slc7a6 or Slc7a9) and Slc3a2

501. Y+LAT2 Utilized transport
   ornithine [cytosol] + sodium [extracellular space] + l-isoleucine [extracellular space] => ornithine [extracellular space] + l-isoleucine [cytosol] + sodium [cytosol]
   Genes: Slc7a6 and Slc3a2

502. Amino Acid-Polyamine-Organocation (APC) TCDB:2.A.3.8.15
   l-isoleucine [cytosol] + l-argininium(1+) [extracellular space] => l-argininium(1+) [cytosol] + l-isoleucine [extracellular space]
   Genes: (Slc7a6 or Slc7a9) and Slc3a2

503. Y+LAT2 Utilized transport
   l-histidine [cytosol] + sodium [extracellular space] + l-isoleucine [extracellular space] => l-isoleucine [cytosol] + sodium [cytosol] + l-histidine [extracellular space]
   Genes: Slc7a6 and Slc3a2

504. Amino Acid-Polyamine-Organocation (APC) TCDB:2.A.3.8.15
   ornithine [extracellular space] + l-isoleucine [cytosol] => ornithine [cytosol] + l-isoleucine [extracellular space]
   Genes: (Slc7a6 or Slc7a9) and Slc3a2

505. Y+LAT2 Utilized transport
   l-citrulline [cytosol] + sodium [extracellular space] + l-isoleucine [extracellular space] => l-isoleucine [cytosol] + sodium [cytosol] + l-citrulline [extracellular space]
   Genes: Slc7a6 and Slc3a2

506. Y+LAT2 Utilized transport
   ornithine [cytosol] + sodium [extracellular space] + l-methionine [extracellular space] => ornithine [extracellular space] + l-methionine [cytosol] + sodium [cytosol]
   Genes: Slc7a6 and Slc3a2

507. Y+LAT2 Utilized transport
   l-methionine [cytosol] + sodium [extracellular space] + l-serine [extracellular space] => l-serine [cytosol] + sodium [cytosol] + l-methionine [extracellular space]
   Genes: Slc7a6 and Slc3a2

508. Y+LAT2 Utilized transport
   l-serine [cytosol] + sodium [extracellular space] + l-methionine [extracellular space] => l-methionine [cytosol] + sodium [cytosol] + l-serine [extracellular space]
   Genes: Slc7a6 and Slc3a2

509. Y+LAT2 Utilized transport
   l-methionine [cytosol] + sodium [extracellular space] + l-tryptophan [extracellular space] => l-tryptophan [cytosol] + sodium [cytosol] + l-methionine [extracellular space]
   Genes: Slc7a6 and Slc3a2

510. Y+LAT2 Utilized transport
   l-tryptophan [cytosol] + sodium [extracellular space] + l-methionine [extracellular space] => l-methionine [cytosol] + sodium [cytosol] + l-tryptophan [extracellular space]
   Genes: Slc7a6 and Slc3a2

511. Y+LAT2 Utilized transport
   l-methionine [cytosol] + sodium [extracellular space] + l-phenylalanine [extracellular space] => l-phenylalanine [cytosol] + sodium [cytosol] + l-methionine [extracellular space]
   Genes: Slc7a6 and Slc3a2

512. Y+LAT2 Utilized transport
   l-phenylalanine [cytosol] + sodium [extracellular space] + l-methionine [extracellular space] => l-methionine [cytosol] + sodium [cytosol] + l-phenylalanine [extracellular space]
   Genes: Slc7a6 and Slc3a2

513. Y+LAT2 Utilized transport
   l-methionine [cytosol] + sodium [extracellular space] + l-tyrosine [extracellular space] => l-tyrosine [cytosol] + sodium [cytosol] + l-methionine [extracellular space]
   Genes: Slc7a6 and Slc3a2

514. Y+LAT2 Utilized transport
   l-tyrosine [cytosol] + sodium [extracellular space] + l-methionine [extracellular space] => l-methionine [cytosol] + sodium [cytosol] + l-tyrosine [extracellular space]
   Genes: Slc7a6 and Slc3a2

515. Y+LAT2 Utilized transport
   l-methionine [cytosol] + l-leucine [extracellular space] + sodium [extracellular space] => l-leucine [cytosol] + sodium [cytosol] + l-methionine [extracellular space]
   Genes: Slc7a6 and Slc3a2

516. Amino Acid-Polyamine-Organocation (APC) TCDB:2.A.3.8.1
   l-leucine [cytosol] + l-serine [extracellular space] <=> l-serine [cytosol] + l-leucine [extracellular space]
   Genes: Slc7a5

517. L-leucine transport in via sodium symport
   l-leucine [extracellular space] + sodium [extracellular space] => l-leucine [cytosol] + sodium [cytosol]
   Genes: Slc38a2

518. Amino Acid-Polyamine-Organocation (APC) TCDB:2.A.3.8.1
   l-leucine [cytosol] + l-tryptophan [extracellular space] <=> l-tryptophan [cytosol] + l-leucine [extracellular space]
   Genes: Slc7a5

519. Amino Acid-Polyamine-Organocation (Apc) Tcdb:2.A.3.8.1
   l-leucine [cytosol] + l-phenylalanine [extracellular space] <=> l-phenylalanine [cytosol] + l-leucine [extracellular space]
   Genes: Slc7a5

520. Amino Acid-Polyamine-Organocation (APC) TCDB:2.A.3.8.1
   l-leucine [cytosol] + l-tyrosine [extracellular space] <=> l-tyrosine [cytosol] + l-leucine [extracellular space]
   Genes: Slc7a5

521. Amino Acid-Polyamine-Organocation (APC) TCDB:2.A.3.8.1
   l-proline [cytosol] + l-leucine [extracellular space] <=> l-leucine [cytosol] + l-proline [extracellular space]
   Genes: Slc7a5 and Slc3a2

522. Amino Acid-Polyamine-Organocation (Apc) Tcdb:2.A.3.8.1
   l-valine [cytosol] + l-leucine [extracellular space] <=> l-leucine [cytosol] + l-valine [extracellular space]
   Genes: Slc7a5

523. Amino Acid-Polyamine-Organocation (APC) TCDB:2.A.3.8.1
   l-threonine [cytosol] + l-leucine [extracellular space] <=> l-leucine [cytosol] + l-threonine [extracellular space]
   Genes: Slc7a5 and Slc3a2

524. Y+LAT2 Utilized transport
   l-leucine [cytosol] + sodium [extracellular space] + l-serine [extracellular space] => l-serine [cytosol] + l-leucine [extracellular space] + sodium [cytosol]
   Genes: Slc7a6 and Slc3a2

525. Y+LAT2 Utilized transport
   l-serine [cytosol] + l-leucine [extracellular space] + sodium [extracellular space] => l-leucine [cytosol] + sodium [cytosol] + l-serine [extracellular space]
   Genes: Slc7a6 and Slc3a2

526. Y+LAT2 Utilized transport
   l-leucine [cytosol] + sodium [extracellular space] + l-methionine [extracellular space] => l-methionine [cytosol] + l-leucine [extracellular space] + sodium [cytosol]
   Genes: Slc7a6 and Slc3a2

527. Y+LAT2 Utilized transport
   l-tryptophan [cytosol] + l-leucine [extracellular space] + sodium [extracellular space] => l-leucine [cytosol] + sodium [cytosol] + l-tryptophan [extracellular space]
   Genes: Slc7a6 and Slc3a2

528. Y+LAT2 Utilized transport
   l-leucine [cytosol] + sodium [extracellular space] + l-tryptophan [extracellular space] => l-tryptophan [cytosol] + l-leucine [extracellular space] + sodium [cytosol]
   Genes: Slc7a6 and Slc3a2

529. Y+LAT2 Utilized transport
   l-phenylalanine [cytosol] + l-leucine [extracellular space] + sodium [extracellular space] => l-leucine [cytosol] + sodium [cytosol] + l-phenylalanine [extracellular space]
   Genes: Slc7a6 and Slc3a2

530. Y+LAT2 Utilized transport
   l-leucine [cytosol] + sodium [extracellular space] + l-phenylalanine [extracellular space] => l-phenylalanine [cytosol] + l-leucine [extracellular space] + sodium [cytosol]
   Genes: Slc7a6 and Slc3a2

531. Y+LAT2 Utilized transport
   l-tyrosine [cytosol] + l-leucine [extracellular space] + sodium [extracellular space] => l-leucine [cytosol] + sodium [cytosol] + l-tyrosine [extracellular space]
   Genes: Slc7a6 and Slc3a2

532. Y+LAT2 Utilized transport
   l-leucine [cytosol] + sodium [extracellular space] + l-tyrosine [extracellular space] => l-tyrosine [cytosol] + l-leucine [extracellular space] + sodium [cytosol]
   Genes: Slc7a6 and Slc3a2

533. Y+LAT2 Utilized transport
   l-proline [cytosol] + l-leucine [extracellular space] + sodium [extracellular space] => l-leucine [cytosol] + sodium [cytosol] + l-proline [extracellular space]
   Genes: Slc7a6 and Slc3a2

534. Y+LAT2 Utilized transport
   l-leucine [cytosol] + sodium [extracellular space] + l-proline [extracellular space] => l-proline [cytosol] + l-leucine [extracellular space] + sodium [cytosol]
   Genes: Slc7a6 and Slc3a2

535. Y+LAT2 Utilized transport
   l-valine [cytosol] + l-leucine [extracellular space] + sodium [extracellular space] => l-leucine [cytosol] + sodium [cytosol] + l-valine [extracellular space]
   Genes: Slc7a6 and Slc3a2

536. Y+LAT2 Utilized transport
   l-leucine [cytosol] + sodium [extracellular space] + l-valine [extracellular space] => l-valine [cytosol] + l-leucine [extracellular space] + sodium [cytosol]
   Genes: Slc7a6 and Slc3a2

537. Y+LAT2 Utilized transport
   l-threonine [cytosol] + l-leucine [extracellular space] + sodium [extracellular space] => l-leucine [cytosol] + sodium [cytosol] + l-threonine [extracellular space]
   Genes: Slc7a6 and Slc3a2

538. Y+LAT2 Utilized transport
   l-leucine [cytosol] + sodium [extracellular space] + l-threonine [extracellular space] => l-threonine [cytosol] + l-leucine [extracellular space] + sodium [cytosol]
   Genes: Slc7a6 and Slc3a2

539. L-serine/L-threonine Na-dependent exchange (Ser-L in)
   l-threonine [cytosol] + sodium [extracellular space] + l-serine [extracellular space] => l-serine [cytosol] + sodium [cytosol] + l-threonine [extracellular space]
   Genes: Slc1a5

540. L-serine/L-threonine Na-dependent exchange (Thr-L in)
   l-serine [cytosol] + sodium [extracellular space] + l-threonine [extracellular space] => l-threonine [cytosol] + sodium [cytosol] + l-serine [extracellular space]
   Genes: Slc1a5

541. L-serine via sodium symport
   sodium [extracellular space] + l-serine [extracellular space] => l-serine [cytosol] + sodium [cytosol]
   Genes: Slc38a1 or Slc38a2 or Slc38a4

542. Amino Acid-Polyamine-Organocation (APC) TCDB:2.A.3.8.1
   l-tryptophan [cytosol] + l-serine [extracellular space] <=> l-serine [cytosol] + l-tryptophan [extracellular space]
   Genes: Slc7a5

543. Amino Acid-Polyamine-Organocation (APC) TCDB:2.A.3.8.1
   l-tyrosine [cytosol] + l-serine [extracellular space] <=> l-serine [cytosol] + l-tyrosine [extracellular space]
   Genes: Slc7a5

544. Amino Acid-Polyamine-Organocation (APC) TCDB:2.A.3.8.1
   l-proline [cytosol] + l-serine [extracellular space] <=> l-serine [cytosol] + l-proline [extracellular space]
   Genes: Slc7a5

545. Na+/Proline-L symporter
   sodium [extracellular space] + l-proline [extracellular space] => l-proline [cytosol] + sodium [cytosol]
   Genes: Slc38a1 or Slc38a2 or Slc38a4

546. Amino Acid-Polyamine-Organocation (APC) TCDB:2.A.3.8.1
   l-proline [cytosol] + l-tryptophan [extracellular space] <=> l-tryptophan [cytosol] + l-proline [extracellular space]
   Genes: Slc7a5

547. Amino Acid-Polyamine-Organocation (APC) TCDB:2.A.3.8.1
   l-proline [cytosol] + l-phenylalanine [extracellular space] <=> l-phenylalanine [cytosol] + l-proline [extracellular space]
   Genes: Slc7a5

548. Amino Acid-Polyamine-Organocation (Apc) Tcdb:2.A.3.8.1
   l-tyrosine [cytosol] + l-phenylalanine [extracellular space] <=> l-phenylalanine [cytosol] + l-tyrosine [extracellular space]
   Genes: Slc7a5

549. Amino Acid-Polyamine-Organocation (Apc) Tcdb:2.A.3.8.1
   l-valine [cytosol] + l-phenylalanine [extracellular space] <=> l-phenylalanine [cytosol] + l-valine [extracellular space]
   Genes: Slc7a5

550. Amino Acid-Polyamine-Organocation (Apc) Tcdb:2.A.3.8.1
   l-threonine [cytosol] + l-phenylalanine [extracellular space] <=> l-phenylalanine [cytosol] + l-threonine [extracellular space]
   Genes: Slc7a5

551. Y+LAT2 Utilized transport
   l-phenylalanine [cytosol] + sodium [extracellular space] + l-serine [extracellular space] => l-serine [cytosol] + sodium [cytosol] + l-phenylalanine [extracellular space]
   Genes: Slc7a6 and Slc3a2

552. L-phenylalanine transport in via sodium symport
   sodium [extracellular space] + l-phenylalanine [extracellular space] => l-phenylalanine [cytosol] + sodium [cytosol]
   Genes: Slc38a2

553. Y+LAT2 Utilized transport
   l-phenylalanine [cytosol] + sodium [extracellular space] + l-tryptophan [extracellular space] => l-tryptophan [cytosol] + sodium [cytosol] + l-phenylalanine [extracellular space]
   Genes: Slc7a6 and Slc3a2

554. Y+LAT2 Utilized transport
   l-serine [cytosol] + sodium [extracellular space] + l-phenylalanine [extracellular space] => l-phenylalanine [cytosol] + sodium [cytosol] + l-serine [extracellular space]
   Genes: Slc7a6 and Slc3a2

555. Y+LAT2 Utilized transport
   l-phenylalanine [cytosol] + sodium [extracellular space] + l-tyrosine [extracellular space] => l-tyrosine [cytosol] + sodium [cytosol] + l-phenylalanine [extracellular space]
   Genes: Slc7a6 and Slc3a2

556. Y+LAT2 Utilized transport
   l-tryptophan [cytosol] + sodium [extracellular space] + l-phenylalanine [extracellular space] => l-phenylalanine [cytosol] + sodium [cytosol] + l-tryptophan [extracellular space]
   Genes: Slc7a6 and Slc3a2

557. Y+LAT2 Utilized transport
   l-phenylalanine [cytosol] + sodium [extracellular space] + l-proline [extracellular space] => l-proline [cytosol] + sodium [cytosol] + l-phenylalanine [extracellular space]
   Genes: Slc7a6 and Slc3a2

558. Y+LAT2 Utilized transport
   l-tyrosine [cytosol] + sodium [extracellular space] + l-phenylalanine [extracellular space] => l-phenylalanine [cytosol] + sodium [cytosol] + l-tyrosine [extracellular space]
   Genes: Slc7a6 and Slc3a2

559. Y+LAT2 Utilized transport
   l-phenylalanine [cytosol] + sodium [extracellular space] + l-valine [extracellular space] => l-valine [cytosol] + sodium [cytosol] + l-phenylalanine [extracellular space]
   Genes: Slc7a6 and Slc3a2

560. Y+LAT2 Utilized transport
   l-proline [cytosol] + sodium [extracellular space] + l-phenylalanine [extracellular space] => l-phenylalanine [cytosol] + sodium [cytosol] + l-proline [extracellular space]
   Genes: Slc7a6 and Slc3a2

561. Y+LAT2 Utilized transport
   l-phenylalanine [cytosol] + sodium [extracellular space] + l-threonine [extracellular space] => l-threonine [cytosol] + sodium [cytosol] + l-phenylalanine [extracellular space]
   Genes: Slc7a6 and Slc3a2

562. Y+LAT2 Utilized transport
   l-valine [cytosol] + sodium [extracellular space] + l-phenylalanine [extracellular space] => l-phenylalanine [cytosol] + sodium [cytosol] + l-valine [extracellular space]
   Genes: Slc7a6 and Slc3a2

563. Amino Acid-Polyamine-Organocation (APC) TCDB:2.A.3.8.15
   l-phenylalanine [cytosol] + l-lysinium(1+) [extracellular space] => l-lysinium(1+) [cytosol] + l-phenylalanine [extracellular space]
   Genes: (Slc7a6 or Slc7a9) and Slc3a2

564. Y+LAT2 Utilized transport
   l-lysinium(1+) [cytosol] + sodium [extracellular space] + l-methionine [extracellular space] => l-methionine [cytosol] + sodium [cytosol] + l-lysinium(1+) [extracellular space]
   Genes: Slc7a6 and Slc3a2

565. Amino Acid-Polyamine-Organocation (APC) TCDB:2.A.3.8.15
   l-serine [cytosol] + l-lysinium(1+) [extracellular space] => l-lysinium(1+) [cytosol] + l-serine [extracellular space]
   Genes: (Slc7a6 or Slc7a9) and Slc3a2

566. Y+LAT2 Utilized transport
   l-lysinium(1+) [cytosol] + sodium [extracellular space] + l-tryptophan [extracellular space] => l-tryptophan [cytosol] + sodium [cytosol] + l-lysinium(1+) [extracellular space]
   Genes: Slc7a6 and Slc3a2

567. Amino Acid-Polyamine-Organocation (APC) TCDB:2.A.3.8.15
   l-methionine [cytosol] + l-lysinium(1+) [extracellular space] => l-lysinium(1+) [cytosol] + l-methionine [extracellular space]
   Genes: (Slc7a6 or Slc7a9) and Slc3a2

568. Y+LAT2 Utilized transport
   l-lysinium(1+) [cytosol] + sodium [extracellular space] + l-phenylalanine [extracellular space] => l-phenylalanine [cytosol] + sodium [cytosol] + l-lysinium(1+) [extracellular space]
   Genes: Slc7a6 and Slc3a2

569. Amino Acid-Polyamine-Organocation (APC) TCDB:2.A.3.8.15
   l-tryptophan [cytosol] + l-lysinium(1+) [extracellular space] => l-lysinium(1+) [cytosol] + l-tryptophan [extracellular space]
   Genes: (Slc7a6 or Slc7a9) and Slc3a2

570. Y+LAT2 Utilized transport
   l-lysinium(1+) [cytosol] + sodium [extracellular space] + l-tyrosine [extracellular space] => l-tyrosine [cytosol] + sodium [cytosol] + l-lysinium(1+) [extracellular space]
   Genes: Slc7a6 and Slc3a2

571. Amino Acid-Polyamine-Organocation (APC) TCDB:2.A.3.8.15
   l-tyrosine [cytosol] + l-lysinium(1+) [extracellular space] => l-lysinium(1+) [cytosol] + l-tyrosine [extracellular space]
   Genes: (Slc7a6 or Slc7a9) and Slc3a2

572. Y+LAT2 Utilized transport
   l-lysinium(1+) [cytosol] + sodium [extracellular space] + l-proline [extracellular space] => l-proline [cytosol] + sodium [cytosol] + l-lysinium(1+) [extracellular space]
   Genes: Slc7a6 and Slc3a2

573. Amino Acid-Polyamine-Organocation (APC) TCDB:2.A.3.8.15
   l-leucine [cytosol] + l-lysinium(1+) [extracellular space] => l-lysinium(1+) [cytosol] + l-leucine [extracellular space]
   Genes: (Slc7a6 or Slc7a9) and Slc3a2

574. Y+LAT2 Utilized transport
   l-lysinium(1+) [cytosol] + sodium [extracellular space] + l-valine [extracellular space] => l-valine [cytosol] + sodium [cytosol] + l-lysinium(1+) [extracellular space]
   Genes: Slc7a6 and Slc3a2

575. Amino Acid-Polyamine-Organocation (APC) TCDB:2.A.3.8.15
   l-proline [cytosol] + l-lysinium(1+) [extracellular space] => l-lysinium(1+) [cytosol] + l-proline [extracellular space]
   Genes: (Slc7a6 or Slc7a9) and Slc3a2

576. Y+LAT2 Utilized transport
   l-lysinium(1+) [cytosol] + sodium [extracellular space] + l-threonine [extracellular space] => l-threonine [cytosol] + sodium [cytosol] + l-lysinium(1+) [extracellular space]
   Genes: Slc7a6 and Slc3a2

577. Amino Acid-Polyamine-Organocation (APC) TCDB:2.A.3.8.15
   l-valine [cytosol] + l-lysinium(1+) [extracellular space] => l-lysinium(1+) [cytosol] + l-valine [extracellular space]
   Genes: (Slc7a6 or Slc7a9) and Slc3a2

578. Amino Acid-Polyamine-Organocation (APC) TCDB:2.A.3.8.1
   l-valine [cytosol] + l-serine [extracellular space] <=> l-serine [cytosol] + l-valine [extracellular space]
   Genes: Slc7a5

579. Amino Acid-Polyamine-Organocation (APC) TCDB:2.A.3.8.1
   l-threonine [cytosol] + l-serine [extracellular space] <=> l-serine [cytosol] + l-threonine [extracellular space]
   Genes: Slc7a5

580. Y+LAT2 Utilized transport
   l-serine [cytosol] + sodium [extracellular space] + l-tryptophan [extracellular space] => l-tryptophan [cytosol] + sodium [cytosol] + l-serine [extracellular space]
   Genes: Slc7a6 and Slc3a2

581. Y+LAT2 Utilized transport
   l-tryptophan [cytosol] + sodium [extracellular space] + l-serine [extracellular space] => l-serine [cytosol] + sodium [cytosol] + l-tryptophan [extracellular space]
   Genes: Slc7a6 and Slc3a2

582. Y+LAT2 Utilized transport
   l-serine [cytosol] + sodium [extracellular space] + l-tyrosine [extracellular space] => l-tyrosine [cytosol] + sodium [cytosol] + l-serine [extracellular space]
   Genes: Slc7a6 and Slc3a2

583. Y+LAT2 Utilized transport
   l-tyrosine [cytosol] + sodium [extracellular space] + l-serine [extracellular space] => l-serine [cytosol] + sodium [cytosol] + l-tyrosine [extracellular space]
   Genes: Slc7a6 and Slc3a2

584. Y+LAT2 Utilized transport
   l-serine [cytosol] + sodium [extracellular space] + l-proline [extracellular space] => l-proline [cytosol] + sodium [cytosol] + l-serine [extracellular space]
   Genes: Slc7a6 and Slc3a2

585. Amino Acid-Polyamine-Organocation (APC) TCDB:2.A.3.8.1
   l-proline [cytosol] + l-tyrosine [extracellular space] <=> l-tyrosine [cytosol] + l-proline [extracellular space]
   Genes: Slc7a5

586. Amino Acid-Polyamine-Organocation (APC) TCDB:2.A.3.8.1
   l-valine [cytosol] + l-proline [extracellular space] <=> l-proline [cytosol] + l-valine [extracellular space]
   Genes: Slc7a5 and Slc3a2

587. Amino Acid-Polyamine-Organocation (APC) TCDB:2.A.3.8.1
   l-threonine [cytosol] + l-proline [extracellular space] <=> l-proline [cytosol] + l-threonine [extracellular space]
   Genes: Slc7a5 and Slc3a2

588. Y+LAT2 Utilized transport
   l-proline [cytosol] + sodium [extracellular space] + l-serine [extracellular space] => l-serine [cytosol] + sodium [cytosol] + l-proline [extracellular space]
   Genes: Slc7a6 and Slc3a2

589. Y+LAT2 Utilized transport
   l-methionine [cytosol] + sodium [extracellular space] + l-proline [extracellular space] => l-proline [cytosol] + sodium [cytosol] + l-methionine [extracellular space]
   Genes: Slc7a6 and Slc3a2

590. Y+LAT2 Utilized transport
   l-proline [cytosol] + sodium [extracellular space] + l-methionine [extracellular space] => l-methionine [cytosol] + sodium [cytosol] + l-proline [extracellular space]
   Genes: Slc7a6 and Slc3a2

591. Y+LAT2 Utilized transport
   l-methionine [cytosol] + sodium [extracellular space] + l-valine [extracellular space] => l-valine [cytosol] + sodium [cytosol] + l-methionine [extracellular space]
   Genes: Slc7a6 and Slc3a2

592. Y+LAT2 Utilized transport
   l-valine [cytosol] + sodium [extracellular space] + l-methionine [extracellular space] => l-methionine [cytosol] + sodium [cytosol] + l-valine [extracellular space]
   Genes: Slc7a6 and Slc3a2

593. Y+LAT2 Utilized transport
   l-methionine [cytosol] + sodium [extracellular space] + l-threonine [extracellular space] => l-threonine [cytosol] + sodium [cytosol] + l-methionine [extracellular space]
   Genes: Slc7a6 and Slc3a2

594. Y+LAT2 Utilized transport
   l-threonine [cytosol] + sodium [extracellular space] + l-methionine [extracellular space] => l-methionine [cytosol] + sodium [cytosol] + l-threonine [extracellular space]
   Genes: Slc7a6 and Slc3a2

595. L-threonine via sodium symport
   sodium [extracellular space] + l-threonine [extracellular space] => l-threonine [cytosol] + sodium [cytosol]
   Genes: Slc38a1 or Slc38a2 or Slc38a4

596. Amino Acid-Polyamine-Organocation (APC) TCDB:2.A.3.8.1
   l-threonine [cytosol] + l-tryptophan [extracellular space] <=> l-tryptophan [cytosol] + l-threonine [extracellular space]
   Genes: Slc7a5

597. Amino Acid-Polyamine-Organocation (APC) TCDB:2.A.3.8.1
   l-threonine [cytosol] + l-tyrosine [extracellular space] <=> l-tyrosine [cytosol] + l-threonine [extracellular space]
   Genes: Slc7a5

598. Amino Acid-Polyamine-Organocation (APC) TCDB:2.A.3.8.1
   l-threonine [cytosol] + l-valine [extracellular space] <=> l-valine [cytosol] + l-threonine [extracellular space]
   Genes: Slc7a5 and Slc3a2

599. Y+LAT2 Utilized transport
   l-tryptophan [cytosol] + sodium [extracellular space] + l-threonine [extracellular space] => l-threonine [cytosol] + sodium [cytosol] + l-tryptophan [extracellular space]
   Genes: Slc7a6 and Slc3a2

600. Y+LAT2 Utilized transport
   l-threonine [cytosol] + sodium [extracellular space] + l-tryptophan [extracellular space] => l-tryptophan [cytosol] + sodium [cytosol] + l-threonine [extracellular space]
   Genes: Slc7a6 and Slc3a2

601. Y+LAT2 Utilized transport
   l-tyrosine [cytosol] + sodium [extracellular space] + l-threonine [extracellular space] => l-threonine [cytosol] + sodium [cytosol] + l-tyrosine [extracellular space]
   Genes: Slc7a6 and Slc3a2

602. Y+LAT2 Utilized transport
   l-threonine [cytosol] + sodium [extracellular space] + l-phenylalanine [extracellular space] => l-phenylalanine [cytosol] + sodium [cytosol] + l-threonine [extracellular space]
   Genes: Slc7a6 and Slc3a2

603. Amino Acid-Polyamine-Organocation (APC) TCDB:2.A.3.8.15
   ornithine [extracellular space] + l-phenylalanine [cytosol] => ornithine [cytosol] + l-phenylalanine [extracellular space]
   Genes: (Slc7a6 or Slc7a9) and Slc3a2

604. Y+LAT2 Utilized transport
   ornithine [cytosol] + sodium [extracellular space] + l-tryptophan [extracellular space] => ornithine [extracellular space] + l-tryptophan [cytosol] + sodium [cytosol]
   Genes: Slc7a6 and Slc3a2

605. Amino Acid-Polyamine-Organocation (APC) TCDB:2.A.3.8.15
   ornithine [extracellular space] + l-tryptophan [cytosol] => ornithine [cytosol] + l-tryptophan [extracellular space]
   Genes: (Slc7a6 or Slc7a9) and Slc3a2

606. Y+LAT2 Utilized transport
   ornithine [cytosol] + sodium [extracellular space] + l-phenylalanine [extracellular space] => ornithine [extracellular space] + l-phenylalanine [cytosol] + sodium [cytosol]
   Genes: Slc7a6 and Slc3a2

607. Amino Acid-Polyamine-Organocation (APC) TCDB:2.A.3.8.15
   ornithine [extracellular space] + l-tyrosine [cytosol] => ornithine [cytosol] + l-tyrosine [extracellular space]
   Genes: (Slc7a6 or Slc7a9) and Slc3a2

608. Y+LAT2 Utilized transport
   ornithine [cytosol] + sodium [extracellular space] + l-tyrosine [extracellular space] => ornithine [extracellular space] + l-tyrosine [cytosol] + sodium [cytosol]
   Genes: Slc7a6 and Slc3a2

609. Amino Acid-Polyamine-Organocation (APC) TCDB:2.A.3.8.15
   ornithine [extracellular space] + l-proline [cytosol] => ornithine [cytosol] + l-proline [extracellular space]
   Genes: (Slc7a6 or Slc7a9) and Slc3a2

610. Y+LAT2 Utilized transport
   ornithine [cytosol] + sodium [extracellular space] + l-proline [extracellular space] => ornithine [extracellular space] + l-proline [cytosol] + sodium [cytosol]
   Genes: Slc7a6 and Slc3a2

611. Amino Acid-Polyamine-Organocation (APC) TCDB:2.A.3.8.15
   ornithine [extracellular space] + l-valine [cytosol] => ornithine [cytosol] + l-valine [extracellular space]
   Genes: (Slc7a6 or Slc7a9) and Slc3a2

612. Y+LAT2 Utilized transport
   ornithine [cytosol] + sodium [extracellular space] + l-valine [extracellular space] => ornithine [extracellular space] + l-valine [cytosol] + sodium [cytosol]
   Genes: Slc7a6 and Slc3a2

613. Amino Acid-Polyamine-Organocation (APC) TCDB:2.A.3.8.15
   ornithine [extracellular space] + l-threonine [cytosol] => ornithine [cytosol] + l-threonine [extracellular space]
   Genes: (Slc7a6 or Slc7a9) and Slc3a2

614. Y+LAT2 Utilized transport
   ornithine [cytosol] + sodium [extracellular space] + l-threonine [extracellular space] => ornithine [extracellular space] + l-threonine [cytosol] + sodium [cytosol]
   Genes: Slc7a6 and Slc3a2

615. Y+LAT2 Utilized transport
   l-threonine [cytosol] + sodium [extracellular space] + l-tyrosine [extracellular space] => l-tyrosine [cytosol] + sodium [cytosol] + l-threonine [extracellular space]
   Genes: Slc7a6 and Slc3a2

616. Y+LAT2 Utilized transport
   l-proline [cytosol] + sodium [extracellular space] + l-threonine [extracellular space] => l-threonine [cytosol] + sodium [cytosol] + l-proline [extracellular space]
   Genes: Slc7a6 and Slc3a2

617. Y+LAT2 Utilized transport
   l-tryptophan [cytosol] + sodium [extracellular space] + l-proline [extracellular space] => l-proline [cytosol] + sodium [cytosol] + l-tryptophan [extracellular space]
   Genes: Slc7a6 and Slc3a2

618. Y+LAT2 Utilized transport
   l-proline [cytosol] + sodium [extracellular space] + l-tryptophan [extracellular space] => l-tryptophan [cytosol] + sodium [cytosol] + l-proline [extracellular space]
   Genes: Slc7a6 and Slc3a2

619. Y+LAT2 Utilized transport
   l-tyrosine [cytosol] + sodium [extracellular space] + l-proline [extracellular space] => l-proline [cytosol] + sodium [cytosol] + l-tyrosine [extracellular space]
   Genes: Slc7a6 and Slc3a2

620. Y+LAT2 Utilized transport
   l-proline [cytosol] + sodium [extracellular space] + l-tyrosine [extracellular space] => l-tyrosine [cytosol] + sodium [cytosol] + l-proline [extracellular space]
   Genes: Slc7a6 and Slc3a2

621. Y+LAT2 Utilized transport
   l-valine [cytosol] + sodium [extracellular space] + l-proline [extracellular space] => l-proline [cytosol] + sodium [cytosol] + l-valine [extracellular space]
   Genes: Slc7a6 and Slc3a2

622. Y+LAT2 Utilized transport
   l-proline [cytosol] + sodium [extracellular space] + l-valine [extracellular space] => l-valine [cytosol] + sodium [cytosol] + l-proline [extracellular space]
   Genes: Slc7a6 and Slc3a2

623. Y+LAT2 Utilized transport
   l-threonine [cytosol] + sodium [extracellular space] + l-proline [extracellular space] => l-proline [cytosol] + sodium [cytosol] + l-threonine [extracellular space]
   Genes: Slc7a6 and Slc3a2

624. Y+LAT2 Utilized transport
   l-valine [cytosol] + sodium [extracellular space] + l-threonine [extracellular space] => l-threonine [cytosol] + sodium [cytosol] + l-valine [extracellular space]
   Genes: Slc7a6 and Slc3a2

625. Y+LAT2 Utilized transport
   l-threonine [cytosol] + sodium [extracellular space] + l-valine [extracellular space] => l-valine [cytosol] + sodium [cytosol] + l-threonine [extracellular space]
   Genes: Slc7a6 and Slc3a2

626. Y+LAT2 Utilized transport
   l-histidine [cytosol] + sodium [extracellular space] + l-threonine [extracellular space] => l-threonine [cytosol] + sodium [cytosol] + l-histidine [extracellular space]
   Genes: Slc7a6 and Slc3a2

627. Amino Acid-Polyamine-Organocation (APC) TCDB:2.A.3.8.15
   l-threonine [cytosol] + l-lysinium(1+) [extracellular space] => l-lysinium(1+) [cytosol] + l-threonine [extracellular space]
   Genes: (Slc7a6 or Slc7a9) and Slc3a2

628. Amino Acid-Polyamine-Organocation (APC) TCDB:2.A.3.8.15
   l-threonine [cytosol] + l-argininium(1+) [extracellular space] => l-argininium(1+) [cytosol] + l-threonine [extracellular space]
   Genes: (Slc7a6 or Slc7a9) and Slc3a2

629. Amino Acid-Polyamine-Organocation (APC) TCDB:2.A.3.8.1
   l-valine [cytosol] + l-tryptophan [extracellular space] <=> l-tryptophan [cytosol] + l-valine [extracellular space]
   Genes: Slc7a5

630. Amino Acid-Polyamine-Organocation (APC) TCDB:2.A.3.8.1
   l-tyrosine [cytosol] + l-tryptophan [extracellular space] <=> l-tryptophan [cytosol] + l-tyrosine [extracellular space]
   Genes: Slc7a5

631. Y+LAT2 Utilized transport
   l-tryptophan [cytosol] + sodium [extracellular space] + l-tyrosine [extracellular space] => l-tyrosine [cytosol] + sodium [cytosol] + l-tryptophan [extracellular space]
   Genes: Slc7a6 and Slc3a2

632. Y+LAT2 Utilized transport
   l-tyrosine [cytosol] + sodium [extracellular space] + l-tryptophan [extracellular space] => l-tryptophan [cytosol] + sodium [cytosol] + l-tyrosine [extracellular space]
   Genes: Slc7a6 and Slc3a2

633. Y+LAT2 Utilized transport
   l-tryptophan [cytosol] + sodium [extracellular space] + l-valine [extracellular space] => l-valine [cytosol] + sodium [cytosol] + l-tryptophan [extracellular space]
   Genes: Slc7a6 and Slc3a2

634. Y+LAT2 Utilized transport
   l-valine [cytosol] + sodium [extracellular space] + l-tryptophan [extracellular space] => l-tryptophan [cytosol] + sodium [cytosol] + l-valine [extracellular space]
   Genes: Slc7a6 and Slc3a2

635. Amino Acid-Polyamine-Organocation (APC) TCDB:2.A.3.8.1
   l-valine [cytosol] + l-tyrosine [extracellular space] <=> l-tyrosine [cytosol] + l-valine [extracellular space]
   Genes: Slc7a5

636. Y+LAT2 Utilized transport
   l-tyrosine [cytosol] + sodium [extracellular space] + l-valine [extracellular space] => l-valine [cytosol] + sodium [cytosol] + l-tyrosine [extracellular space]
   Genes: Slc7a6 and Slc3a2

637. Y+LAT2 Utilized transport
   l-valine [cytosol] + sodium [extracellular space] + l-tyrosine [extracellular space] => l-tyrosine [cytosol] + sodium [cytosol] + l-valine [extracellular space]
   Genes: Slc7a6 and Slc3a2

638. Y+LAT2 Utilized transport
   l-serine [cytosol] + sodium [extracellular space] + l-valine [extracellular space] => l-valine [cytosol] + sodium [cytosol] + l-serine [extracellular space]
   Genes: Slc7a6 and Slc3a2

639. Y+LAT2 Utilized transport
   l-valine [cytosol] + sodium [extracellular space] + l-serine [extracellular space] => l-serine [cytosol] + sodium [cytosol] + l-valine [extracellular space]
   Genes: Slc7a6 and Slc3a2

640. Amino Acid-Polyamine-Organocation (APC) TCDB:2.A.3.8.15
   l-valine [cytosol] + l-argininium(1+) [extracellular space] => l-argininium(1+) [cytosol] + l-valine [extracellular space]
   Genes: (Slc7a6 or Slc7a9) and Slc3a2

641. heparan sulfate transport, golgi to extracellular
   heparan sulfate proteoglycan [Golgi apparatus] => heparan sulfate proteoglycan [extracellular space]

642. Hypoxanthine transport
   hypoxanthine [extracellular space] <=> hypoxanthine [cytosol]
   Genes: Slc29a2 or LOC100754792

643. L-iduronate transport, extracellular
   l-iduronate [extracellular space] <=> l-iduronate [cytosol]

644. Transport of Indole-3-Acetate
   indole 3 acetate c10h8no2 [cytosol] <=> indole 3 acetate c10h8no2 [extracellular space]

645. Inosine transport (diffusion)
   inosine [extracellular space] <=> inosine [cytosol]
   Genes: Slc29a2 or LOC100754792

646. keratan sulfate II (core2) transport, golgi to extracellular
   keratan sulfate ii (core 2-linked) [Golgi apparatus] => keratan sulfate ii (core 2-linked) [extracellular space]

Subsystem: TRANSPORT, EXTRACELLULAR